One subsystem of TBhypo3219 (celawson87/reverseEcology), a genome-scale metabolic model of an organism or community that the file does not name: 9 reactions and 10 genes.
The model file names no subsystems; reactions are grouped by the subsystem or pathway that their identifiers have in BiGG, VMH, KEGG or MetaCyc, so a group may be only a fragment of its pathway.

1. L-Proline:NAD+ 5-oxidoreductase, EC 1.5.1.2
   NAD + L-Proline <=> NADH + H+ + 1-Pyrroline-5-carboxylate  (cytosol)
   Genes: TBhypo3219_CDS_1929

2. L-Proline:NADP+ 5-oxidoreductase, EC 1.5.1.2
   NADP + L-Proline <=> NADPH + H+ + 1-Pyrroline-5-carboxylate  (cytosol)
   Genes: TBhypo3219_CDS_1929

3. ATP:L-glutamate 5-phosphotransferase, EC 2.7.2.11
   ATP + L-Glutamate + H+ <=> ADP + L-Glutamyl 5-phosphate  (cytosol)
   Genes: TBhypo3219_CDS_1382

4. 4-Aminobutyraldehyde:NAD+ oxidoreductase, EC 1.2.1.3
   H2O + NADP + 4-Aminobutanal => NADPH + 2 H+ + GABA  (cytosol)
   Genes: TBhypo3219_CDS_1243 or TBhypo3219_CDS_1244

5. 4-aminobutanal:NAD+ 1-oxidoreductase, EC 1.2.1.-, 1.2.1.19, 1.2.1.3
   H2O + NAD + 4-Aminobutanal => NADH + 2 H+ + GABA  (cytosol)
   Genes: (TBhypo3219_CDS_2110 or TBhypo3219_CDS_1662) or (TBhypo3219_CDS_1243 or TBhypo3219_CDS_1244)

6. N2-Acetyl-L-ornithine amidohydrolase, EC 3.5.1.14, 3.5.1.16
   H2O + N-Acetylornithine <=> Acetate + Ornithine  (cytosol)
   Genes: TBhypo3219_CDS_2391

7. ATP:N-acetyl-L-glutamate 5-phosphotransferase, EC 2.7.2.8
   ATP + H+ + N-Acetyl-L-glutamate <=> ADP + n-acetylglutamyl-phosphate  (cytosol)
   Genes: TBhypo3219_CDS_1985

8. N-Acetyl-L-glutamate-5-semialdehyde:NADP+ 5-oxidoreductase, EC 1.2.1.38
   NADPH + n-acetylglutamyl-phosphate => NADP + Phosphate + 2-Acetamido-5-oxopentanoate  (cytosol)
   Genes: TBhypo3219_CDS_1984

9. Agmatine amidinohydrolase, EC 3.5.3.11
   H2O + Agmatine => Urea + Putrescine  (cytosol)
   Genes: TBhypo3219_CDS_2298

Subsystem: Arginine and proline metabolism